Vitamin B6 metabolism in Eubacterium eligens (strain ATCC 27750 / VPI C15-48)
Subsystem of Path2Models BMID000000141288, a genome-scale metabolic model of Eubacterium eligens (strain ATCC 27750 / VPI C15-48). It holds 16 reactions and 9 genes.
The model assigns no subsystems; reactions are grouped by the KEGG pathway of their KEGG reaction, so a group may be only a fragment of its pathway. Arrows are two-way because the pipeline did not curate directions.

reaction | equation | compartment | EC | gene rule | PMID
MNXR4534_i: ATP:pyridoxal 5'-phosphotransferase | H(+) + pyridoxamine 5'-phosphate(1-) + ADP <=> ATP + pyridoxaminium(1+) | intracellular | 2.7.1.35 | EUBELI_RS06560 [EUBELI_01355] or MetaCyc_GH1N_1355_MONOMER | -
MNXR3064_i: pyridoxamine-5'-phosphate phosphohydrolase | H2O + pyridoxamine 5'-phosphate(1-) <=> pyridoxaminium(1+) + phosphate | intracellular | 3.1.3.74 | EUBELI_RS06560 [EUBELI_01355] | -
MNXR4539_i: ATP:pyridoxine 5'-phosphotransferase | H(+) + pyridoxine 5'-phosphate(2-) + ADP <=> ATP + pyridoxine | intracellular | 2.7.1.-, 2.7.1.35 | EUBELI_RS06560 [EUBELI_01355] or MetaCyc_GH1N_1355_MONOMER | -
MNXR4141_i: pyridoxine-5'-phosphate phosphohydrolase | H2O + pyridoxine 5'-phosphate(2-) <=> pyridoxine + phosphate | intracellular | 3.1.3.74 | EUBELI_RS06560 [EUBELI_01355] | -
MNXR60406_i: R07406 | 2 H(+) + (2S)-2-amino-3-oxo-4-(phosphonatooxy)butanoate <=> 3-ammonio-2-oxopropyl phosphate(1-) + CO(2) | intracellular | 1.1.1.262 | - | -
MNXR8716_i: pyridoxine 5'-phosphate synthase | H(+) + 2 H2O + pyridoxine 5'-phosphate(2-) + phosphate <=> 3-ammonio-2-oxopropyl phosphate(1-) + 1-deoxy-D-xylulose 5-phosphate(2-) | intracellular | 2.6.99.2 | - | -
MNXR4138_i: Pyridoxine 5-phosphate:oxygen oxidoreductase | dioxygen + pyridoxine 5'-phosphate(2-) <=> pyridoxal 5'-phosphate + hydrogen peroxide | intracellular | 1.4.3.5 | - | -
MNXR60414_i: Pyridoxal 5-phosphate synthase | H(+) + pyridoxal 5'-phosphate + 3 H2O + L-glutamate + phosphate <=> D-ribulose 5-phosphate(2-) + L-glutamine zwitterion + D-glyceraldehyde 3-phosphate | intracellular | 4.3.3.6 | pdxT [EUBELI_20440] or pdxS [EUBELI_20439] | -
MNXR4538_i: ATP:pyridoxal 5'-phosphotransferase | H(+) + pyridoxal 5'-phosphate + ADP <=> ATP + pyridoxal | intracellular | 2.7.1.35 | EUBELI_RS06560 [EUBELI_01355] or MetaCyc_GH1N_1355_MONOMER | -
MNXR4543_i: pyridoxal-5'-phosphate phosphohydrolase | pyridoxal + phosphate <=> pyridoxal 5'-phosphate + H2O | intracellular | 3.1.3.74 | EUBELI_RS06560 [EUBELI_01355] | -
MNXR4532_i: Pyridoxamine-5'-phosphate:oxygen oxidoreductase (deaminating) | H2O + pyridoxamine 5'-phosphate(1-) + dioxygen <=> NH4(+) + pyridoxal 5'-phosphate + hydrogen peroxide | intracellular | 1.4.3.5 | - | -
MNXR239_i: O-Phospho-4-hydroxy-L-threonine phospho-lyase (adding water) | H2O + 4-(phosphonooxy)-L-threonine <=> 4-hydroxy-L-threonine + phosphate | intracellular | 4.2.3.1 | thrC [EUBELI_01364] | -
MNXR32039_i: O-Phospho-4-hydroxy-L-threonine:2-oxoglutarate aminotransferase | 2-oxoglutarate + 4-(phosphonooxy)-L-threonine <=> (R)-3-hydroxy-2-oxo-4-(phosphonatoooxy)butanoate + L-glutamate | intracellular | 2.6.1.52 | serC [EUBELI_00764] or MetaCyc_GH1N_764_MONOMER | -
MNXR4160_i: 4-phospho-D-erythronate:NAD+ 2-oxidoreductase | H(+) + NADH(2-) + (R)-3-hydroxy-2-oxo-4-(phosphonatoooxy)butanoate <=> 4-O-phosphonato-D-erythronate(3-) + NAD(+) | intracellular | 1.1.1.290 | MetaCyc_GH1N_765_MONOMER | -
MNXR1822_i: D-erythrose 4-phosphate:NAD+ oxidoreductase | H2O + D-erythrose 4-phosphate(2-) + NAD(+) <=> 2 H(+) + NADH(2-) + 4-O-phosphonato-D-erythronate(3-) | intracellular | 1.2.1.72 | MetaCyc_GH1N_1190_MONOMER | -
MNXR56517_i: NAD-dependent threonine 4-phosphate dehydrogenase | 2 H(+) + NADH(2-) + (2S)-2-amino-3-oxo-4-(phosphonatooxy)butanoate <=> 4-(phosphonooxy)-L-threonine + NAD(+) | intracellular | 1.1.1.262 | - | -